A KEGG organism pathway
Organism: Spiroplasma culicicola (Prokaryotes > Bacteria > Mycoplasmatota > Spiroplasma)
Genes are placed on KEGG's reference pathway by orthology. The organism may not use every step.

Reaction sequence 1 (genes listed for only part of it):
(1) ADP => dADP. dADP + Thioredoxin disulfide + H2O <=> Thioredoxin + ADP (R02017, EC 1.17.4.1). Catalysed by ribonucleoside-diphosphate reductase alpha chain: nrdA (SCULI_v1c09290), nrdE (SCULI_v1c10160); ribonucleoside-diphosphate reductase beta chain: nrdF (SCULI_v1c10180).
(2) dADP <=> dATP. Reaction R01137. No gene is listed for this step.
(3) New starting compound: GDP => dGDP. dGDP + Thioredoxin disulfide + H2O <=> GDP + Thioredoxin (R02019, EC 1.17.4.1). Catalysed by ribonucleoside-diphosphate reductase alpha chain: nrdA, nrdE; ribonucleoside-diphosphate reductase beta chain: nrdF.
(4) dGDP <=> dGTP. Reaction R01857. No gene is listed for this step.
(5) New starting compound: CDP => dCDP. dCDP + Thioredoxin disulfide + H2O <=> Thioredoxin + CDP (R02024, EC 1.17.4.1). Catalysed by ribonucleoside-diphosphate reductase alpha chain: nrdA, nrdE; ribonucleoside-diphosphate reductase beta chain: nrdF.
(6) dCDP <=> dCTP. Reaction R02326. No gene is listed for this step.
(7) New starting compound: UDP <=> dUDP. dUDP + Thioredoxin disulfide + H2O <=> Thioredoxin + UDP (R02018, EC 1.17.4.1). Catalysed by ribonucleoside-diphosphate reductase alpha chain: nrdA, nrdE; ribonucleoside-diphosphate reductase beta chain: nrdF.
(8) dUDP <=> dUTP. Reaction R02331. No gene is listed for this step.

Reaction sequence 2 (genes listed for only part of it):
(1) IMP => N6-(1,2-Dicarboxyethyl)-AMP. GTP + IMP + L-Aspartate <=> GDP + Orthophosphate + N6-(1,2-Dicarboxyethyl)-AMP (R01135, EC 6.3.4.4). Catalysed by adenylosuccinate synthase: purA (SCULI_v1c10520).
(2) N6-(1,2-Dicarboxyethyl)-AMP => AMP. N6-(1,2-Dicarboxyethyl)-AMP <=> Fumarate + AMP (R01083, EC 4.3.2.2). Catalysed by adenylosuccinate lyase: purB (SCULI_v1c10510).
(3) AMP <=> ADP. ATP + AMP <=> 2 ADP (R00127, EC 2.7.4.3). Catalysed by adenylate kinase: adk (SCULI_v1c09480).
(4) ADP <=> ATP. Reaction R00331. No gene is listed for this step.

Reaction sequence 3 (genes listed for only part of it):
(1) UMP <=> UDP. ATP + UMP <=> ADP + UDP (R00158, EC 2.7.4.22). Catalysed by uridylate kinase: pyrH (SCULI_v1c02940).
(2) UDP <=> UTP. Reaction R00156. No gene is listed for this step.
(3) UTP => CTP. ATP + UTP + Ammonia <=> ADP + Orthophosphate + CTP (R00571, EC 6.3.4.2). Catalysed by CTP synthase: pyrG (SCULI_v1c10360). Alternatively: ATP + UTP + L-Glutamine + H2O <=> ADP + Orthophosphate + CTP + L-Glutamate (R00573, EC 6.3.4.2). Catalysed by CTP synthase: pyrG.
(4) CTP <=> CDP. Reaction R00570. No gene is listed for this step.

Reaction sequence 4 (genes listed for only part of it):
(1) UDP <=> dUDP. Reaction R02018 (nrdA, nrdE, nrdF), as in step 7 of reaction sequence 1.
(2) dUDP <=> dUTP. Reaction R02331. No gene is listed for this step.
(3) dUTP => dUMP. Reaction R02100. No gene is listed for this step.
(4) dUMP => dTMP. dUMP + 5,10-Methylenetetrahydrofolate <=> Dihydrofolate + dTMP (R02101, EC 2.1.1.45). Catalysed by thymidylate synthase: thyA (SCULI_v1c07590).
(5) dTMP => dTDP. ATP + dTMP <=> ADP + dTDP (R02094, EC 2.7.4.9). Catalysed by dTMP kinase: tmk (SCULI_v1c00090).
(6) dTDP <=> dTTP. Reaction R02093. No gene is listed for this step.

Further reactions:
Inosine <=> Hypoxanthine. Inosine + Orthophosphate <=> Hypoxanthine + alpha-D-Ribose 1-phosphate (R01863, EC 2.4.2.1). Catalysed by purine-nucleoside phosphorylase: SCULI_v1c01010; purine-nucleoside phosphorylase: deoD (SCULI_v1c01020).
GMP <=> GDP. ATP + GMP <=> ADP + GDP (R00332, EC 2.7.4.8). Catalysed by guanylate kinase: gmk (SCULI_v1c08590).
Guanosine <=> Guanine. Guanosine + Orthophosphate <=> Guanine + alpha-D-Ribose 1-phosphate (R02147, EC 2.4.2.1). Catalysed by purine-nucleoside phosphorylase: SCULI_v1c01010; purine-nucleoside phosphorylase: deoD.
Adenine <=> AMP. AMP + Diphosphate <=> Adenine + 5-Phospho-alpha-D-ribose 1-diphosphate (R00190, EC 2.4.2.7). Catalysed by adenine phosphoribosyltransferase: apt (SCULI_v1c04740).
Hypoxanthine => IMP. IMP + Diphosphate <=> Hypoxanthine + 5-Phospho-alpha-D-ribose 1-diphosphate (R01132, EC 2.4.2.8). Catalysed by hypoxanthine phosphoribosyltransferase: hprT1 (SCULI_v1c02320), hprT2 (SCULI_v1c10500).
GMP => IMP. IMP + Ammonia + NADP+ <=> GMP + NADPH + H+ (R01134, EC 1.7.1.7). Catalysed by GMP reductase: guaC (SCULI_v1c05080).
Deoxyguanosine <=> Guanine. Deoxyguanosine + Orthophosphate <=> Guanine + 2-Deoxy-D-ribose 1-phosphate (R01969, EC 2.4.2.1). Catalysed by purine-nucleoside phosphorylase: SCULI_v1c01010; purine-nucleoside phosphorylase: deoD.
Guanine => GMP. GMP + Diphosphate <=> Guanine + 5-Phospho-alpha-D-ribose 1-diphosphate (R01229, EC 2.4.2.8). Catalysed by hypoxanthine phosphoribosyltransferase: hprT1, hprT2.
dGMP <=> dGDP. ATP + dGMP <=> ADP + dGDP (R02090, EC 2.7.4.8). Catalysed by guanylate kinase: gmk.
Uracil => UMP. UMP + Diphosphate <=> Uracil + 5-Phospho-alpha-D-ribose 1-diphosphate (R00966, EC 2.4.2.9). Catalysed by uracil phosphoribosyltransferase: upp (SCULI_v1c00530).
Uridine => UMP. ATP + Uridine <=> ADP + UMP (R00964, EC 2.7.1.48). Catalysed by uridine kinase: udk (SCULI_v1c05100).
Uridine => UMP. GTP + Uridine <=> GDP + UMP (R00968, EC 2.7.1.48). Catalysed by uridine kinase: udk.
Uridine <=> Uracil. Uridine + Orthophosphate <=> Uracil + alpha-D-Ribose 1-phosphate (R01876, EC 2.4.2.2). Catalysed by pyrimidine-nucleoside phosphorylase: deoA (SCULI_v1c07560).
Cytidine => CMP. ATP + Cytidine <=> ADP + CMP (R00513, EC 2.7.1.48). Catalysed by uridine kinase: udk.
CMP <=> CDP. ATP + CMP <=> ADP + CDP (R00512, EC 2.7.4.25). Catalysed by CMP/dCMP kinase: cmk (SCULI_v1c03190).
Cytidine => CMP. GTP + Cytidine <=> GDP + CMP (R00517, EC 2.7.1.48). Catalysed by uridine kinase: udk.
Cytidine => Uridine. Cytidine + H2O <=> Uridine + Ammonia (R01878, EC 3.5.4.5). Catalysed by cytidine deaminase: cdd (SCULI_v1c07360).
Cytidine <=> Cytosine. Cytidine + Orthophosphate <=> Cytosine + alpha-D-Ribose 1-phosphate (R02296, EC 2.4.2.2). Catalysed by pyrimidine-nucleoside phosphorylase: deoA.
dCMP => dUMP. dCMP + H2O <=> dUMP + Ammonia (R01663, EC 3.5.4.12). Catalysed by dCMP deaminase: comEB (SCULI_v1c07630).
dUMP => dUDP. ATP + dUMP <=> ADP + dUDP (R02098, EC 2.7.4.9). Catalysed by dTMP kinase: tmk.
Deoxyuridine => dUMP. ATP + Deoxyuridine <=> ADP + dUMP (R02099, EC 2.7.1.21). Catalysed by thymidine kinase: tdk (SCULI_v1c10280).
dCMP <=> dCDP. ATP + dCMP <=> ADP + dCDP (R01665, EC 2.7.4.25). Catalysed by CMP/dCMP kinase: cmk.
Deoxycytidine => Deoxyuridine. Deoxycytidine + H2O <=> Deoxyuridine + Ammonia (R02485, EC 3.5.4.5). Catalysed by cytidine deaminase: cdd.
Thymidine => dTMP. ATP + Thymidine <=> ADP + dTMP (R01567, EC 2.7.1.21). Catalysed by thymidine kinase: tdk.
Thymidine <=> Thymine. Thymidine + Orthophosphate <=> Thymine + 2-Deoxy-D-ribose 1-phosphate (R01570, EC 2.4.2.2). Catalysed by pyrimidine-nucleoside phosphorylase: deoA.
Adenosine <=> Adenine. Adenosine + Orthophosphate <=> Adenine + alpha-D-Ribose 1-phosphate (R01561, EC 2.4.2.1). Catalysed by purine-nucleoside phosphorylase: SCULI_v1c01010; purine-nucleoside phosphorylase: deoD.
Xanthine => Xanthosine 5'-phosphate. Xanthosine 5'-phosphate + Diphosphate <=> Xanthine + 5-Phospho-alpha-D-ribose 1-diphosphate (R02142, EC 2.4.2.8). Catalysed by hypoxanthine phosphoribosyltransferase: hprT1, hprT2.
Xanthosine <=> Xanthine. Xanthosine + Orthophosphate <=> Xanthine + alpha-D-Ribose 1-phosphate (R02297, EC 2.4.2.1). Catalysed by purine-nucleoside phosphorylase: SCULI_v1c01010; purine-nucleoside phosphorylase: deoD.
XTP => Xanthosine 5'-phosphate. XTP + H2O <=> Xanthosine 5'-phosphate + Diphosphate (R02720, EC 3.6.1.66). Catalysed by XTP/dITP diphosphohydrolase: rdgB (SCULI_v1c04530).
dITP => 2'-Deoxyinosine 5'-phosphate. dITP + H2O <=> 2'-Deoxyinosine 5'-phosphate + Diphosphate (R03531, EC 3.6.1.66). Catalysed by XTP/dITP diphosphohydrolase: rdgB.
Deoxyinosine <=> Hypoxanthine. Deoxyinosine + Orthophosphate <=> Hypoxanthine + 2-Deoxy-D-ribose 1-phosphate (R02748, EC 2.4.2.1). Catalysed by purine-nucleoside phosphorylase: SCULI_v1c01010; purine-nucleoside phosphorylase: deoD.
dAMP <=> dADP. ATP + dAMP <=> ADP + dADP (R01547, EC 2.7.4.3). Catalysed by adenylate kinase: adk.
Deoxyadenosine <=> Adenine. Deoxyadenosine + Orthophosphate <=> Adenine + 2-Deoxy-D-ribose 1-phosphate (R02557, EC 2.4.2.1). Catalysed by purine-nucleoside phosphorylase: SCULI_v1c01010; purine-nucleoside phosphorylase: deoD.

The pathway described above: Nucleotide metabolism - Spiroplasma culicicola
KEGG pathway scq01232
Class: Pathway map
